One subsystem of Magnetospirillum magneticum AMB-1 SEED model (ModelSEED/ProjectNotebooks), a genome-scale metabolic model of Paramagnetospirillum magneticum: 9 reactions and 6 genes.

- ATP + Pyridoxal ⇌ ADP + Pyridoxal phosphate in the cytosol. ATP:pyridoxal 5'-phosphotransferase (EC 2.7.1.35), encoded by peg.3541.
- H2O + NAD + D-Erythrose4-phosphate ⇌ NADH + 2 H+ + 4-Phosphoerythronate in the cytosol. D-erythrose 4-phosphate:NAD+ oxidoreductase (EC 1.2.1.72), encoded by peg.479.
- 1-deoxy-D-xylulose5-phosphate + 3-Amino-2-oxopropyl phosphate → 2 H2O + Phosphate + 2 H+ + Pyridoxine phosphate in the cytosol. pyridoxine 5'-phosphate synthase (EC 2.6.99.2), encoded by peg.1980.
- O2 + Pyridoxine phosphate → Pyridoxal phosphate + H2O2 in the cytosol. Pyridoxine 5-phosphate:oxygen oxidoreductase (deaminating) (EC 1.4.3.5), encoded by peg.830.
- ATP + Pyridoxol ⇌ ADP + Pyridoxine phosphate in the cytosol. ATP:pyridoxal 5'-phosphotransferase (EC 2.7.1.35), encoded by peg.3541.
- ATP + PM ⇌ ADP + Pyridoxamine phosphate in the cytosol. ATP:pyridoxal 5'-phosphotransferase (EC 2.7.1.35), encoded by peg.3541.
- H2O + O2 + Pyridoxamine phosphate → NH3 + Pyridoxal phosphate + H2O2 in the cytosol. Pyridoxamine-5'-phosphate:oxygen oxidoreductase (deaminating) (EC 1.4.3.5), encoded by peg.830.
- NAD + 4-(Phosphonooxy)-threonine ⇌ NADH + H+ + 2-Amino-3-oxo-4-phosphonooxybutyrate in the cytosol. NAD-dependent threonine 4-phosphate dehydrogenase (EC 1.1.1.262), encoded by peg.3329.
- 2-Oxoglutarate + 4-(Phosphonooxy)-threonine ⇌ L-Glutamate + 2-Oxo-3-hydroxy-4-phosphobutanoate in the cytosol. O-Phospho-4-hydroxy-L-threonine:2-oxoglutarate aminotransferase (EC 2.6.1.52), encoded by peg.2865.

Genes: peg.3541, peg.479, peg.1980, peg.830, peg.3329, peg.2865

Subsystem: Pyridoxin (Vitamin B6) Biosynthesis